5-hydroxybenzimidazolyl adenosylcobamide biosynthesis from adenosylcobinamide-GDP in an organism or community that the file does not name
Subsystem of output_pathwaytools_HS (PaulineGHG/aucomana), a genome-scale metabolic model of an organism or community that the file does not name. It holds 3 reactions and 3 genes.

1. nicotinate-nucleotide--dimethylbenzimidazole phosphoribosyltransferase
   β-nicotinate D-ribonucleotide + 5-hydroxybenzimidazole -> 5-hydroxybenzimidazole ribotide phosphate + nicotinate + H+  (cytosol)
   Genes: EcHS_A2114

2. cobalamin 5'-phosphate synthase
   adenosylcobinamide-GDP + 5-hydroxybenzimidazole ribotide phosphate -> Coα-[α-(5-hydroxybenzimidazolyl)]-Coβ-adenosylcobamide 5'-phosphate + GMP + H+  (cytosol)
   Genes: EcHS_A2115

3. alpha-ribazole phosphatase
   Coα-[α-(5-hydroxybenzimidazolyl)]-Coβ-adenosylcobamide 5'-phosphate + H2O -> Coα-[α-(5-hydroxybenzimidazolyl)]-Coβ-adenosylcobamide + phosphate  (cytosol)
   Genes: EcHS_A0690

Genes: EcHS_A2114, EcHS_A2115, EcHS_A0690